De Novo Triacylglycerol Biosynthesis TG(20:4(8Z,11Z,14Z,17Z)/20:4(8Z,11Z,14Z,17Z)/22:6(4Z,7Z,10Z,13Z,16Z,19Z)) (SMP0076873, PW077889)

Organism: Bos taurus
Category: Metabolic

Summary
A triglyceride (TG, triacylglycerol, TAG, or triacylglyceride) is an ester derived from glycerol and three fatty acids. Triglycerides are the main constituents of body fat in humans and other animals, as well as vegetable fat. They are also present in the blood to enable the bidirectional transference of adipose fat and blood glucose from the liver, and are a major component of human skin oils (Wikipedia). De novo biosynthesis of triglycerides is also known as the phosphatidic acid pathway, and it is mainly associated with the liver and adipose tissue. All membrane-localized enzymes are coloured dark green in the image. First, dihydroxyacetone phosphate (or glycerone phosphate) from glycolysis is used by the cytosolic enzyme glycerol-3-phosphate dehydrogenase [NAD(+)] to synthesize sn-glycerol 3-phosphate. Second, the mitochondrial outer membrane enzyme glycerol-3-phosphate acyltransferase esterifies an acyl-group to the sn-1 position of sn-glycerol 3-phosphate to form 1-acyl-sn-glycerol 3-phosphate (lysophosphatidic acid or LPA). The next three steps are localized to the endoplasmic reticulum membrane. The enzyme 1-acyl-sn-glycerol-3-phosphate acyltransferase converts LPA into phosphatidic acid (1,2-diacyl-sn-glycerol 3-phosphate) by esterifying an acyl-group to the sn-2 position of the glycerol backbone. Next, magnesium-dependent phosphatidate phosphatase catalyzes the conversion of phosphatidic acid into diacylglycerol. Last, the enzyme diacylglycerol O-acyltransferase synthesizes triacylglycerol from diacylglycerol and a fatty acyl-CoA.

Reactions and transport
1. NADH + Dihydroxyacetone phosphate + Hydrogen Ion => NAD + Glycerol 3-phosphate; enzyme: Glycerol-3-phosphate dehydrogenase [NAD(+)], cytoplasmic (GPD1)
2. Eicosatetraenoyl-CoA + Glycerol 3-phosphate => Coenzyme A + LPA(20:4(8Z,11Z,14Z,17Z)/0:0); enzyme: Dihydroxyacetone phosphate acyltransferase (GNPAT)
3. Transport: LPA(20:4(8Z,11Z,14Z,17Z)/0:0) [Mitochondrial Outer Membrane] => LPA(20:4(8Z,11Z,14Z,17Z)/0:0) [Endoplasmic Reticulum Membrane]
4. LPA(20:4(8Z,11Z,14Z,17Z)/0:0) + Eicosatetraenoyl-CoA => Coenzyme A + PA(20:4(8Z,11Z,14Z,17Z)/20:4(8Z,11Z,14Z,17Z)); enzyme: 1-acyl-sn-glycerol-3-phosphate acyltransferase alpha (AGPAT1)
5. Water + PA(20:4(8Z,11Z,14Z,17Z)/20:4(8Z,11Z,14Z,17Z)) => DG(20:4(8Z,11Z,14Z,17Z)/20:4(8Z,11Z,14Z,17Z)/0:0) + Phosphate; enzyme: Lipin 1 (LPIN1)
6. DG(20:4(8Z,11Z,14Z,17Z)/20:4(8Z,11Z,14Z,17Z)/0:0) + Docosahexaenoyl-CoA => Coenzyme A + TG(20:4(8Z,11Z,14Z,17Z)/20:4(8Z,11Z,14Z,17Z)/22:6(4Z,7Z,10Z,13Z,16Z,19Z)); enzyme: Diacylglycerol O-acyltransferase 1 (DGAT1)

Linked pathways
Glycolysis via Dihydroxyacetone phosphate

Proteins
Glycerol-3-phosphate dehydrogenase [NAD(+)], cytoplasmic (GPD1, Q5EA88); Dihydroxyacetone phosphate acyltransferase (GNPAT, A4IF87); Lipin 1 (LPIN1, E1BPE8); Diacylglycerol O-acyltransferase 1 (DGAT1, Q8MK44); 1-acyl-sn-glycerol-3-phosphate acyltransferase alpha (AGPAT1, Q95JH2)

Metabolites
Coenzyme A; DG(20:4(8Z,11Z,14Z,17Z)/20:4(8Z,11Z,14Z,17Z)/0:0); Dihydroxyacetone phosphate; Docosahexaenoyl-CoA; Eicosatetraenoyl-CoA; Glycerol 3-phosphate; Hydrogen Ion; LPA(20:4(8Z,11Z,14Z,17Z)/0:0); NAD; NADH; PA(20:4(8Z,11Z,14Z,17Z)/20:4(8Z,11Z,14Z,17Z)); Phosphate; TG(20:4(8Z,11Z,14Z,17Z)/20:4(8Z,11Z,14Z,17Z)/22:6(4Z,7Z,10Z,13Z,16Z,19Z)); Water